Cardiolipin Biosynthesis CL(11:0/13:0/a-13:0/24:0) (SMP0183688, PW185380)

Organism: Homo sapiens
Category: Metabolite Pathway / Metabolic

Description:
Cardiolipin (CL) is an important component of the inner mitochondrial membrane where it constitutes about 20% of the total lipid composition. It is essential for the optimal function of numerous enzymes that are involved in mitochondrial energy metabolism (Wikipedia). Cardiolipin biosynthesis occurs mainly in the mitochondria, but there also exists an alternative synthesis route for CDP-diacylglycerol that takes place in the endoplasmic reticulum. This second route may supplement this pathway. All membrane-localized enzymes are coloured dark green in the image. First, dihydroxyacetone phosphate (or glycerone phosphate) from glycolysis is used by the cytosolic enzyme glycerol-3-phosphate dehydrogenase [NAD(+)] to synthesize sn-glycerol 3-phosphate. Second, the mitochondrial outer membrane enzyme glycerol-3-phosphate acyltransferase esterifies an acyl-group to the sn-1 position of sn-glycerol 3-phosphate to form 1-acyl-sn-glycerol 3-phosphate (lysophosphatidic acid or LPA). Third, the enzyme 1-acyl-sn-glycerol-3-phosphate acyltransferase converts LPA into phosphatidic acid (PA or 1,2-diacyl-sn-glycerol 3-phosphate) by esterifying an acyl-group to the sn-2 position of the glycerol backbone. PA is then transferred to the inner mitochondrial membrane to continue cardiolipin synthesis. Fourth, magnesium-dependent phosphatidate cytidylyltransferase catalyzes the conversion of PA into CDP-diacylglycerol. Fifth, CDP-diacylglycerol--glycerol-3-phosphate 3-phosphatidyltransferase synthesizes phosphatidylglycerophosphate (PGP). Sixth, phosphatidylglycerophosphatase and protein-tyrosine phosphatase dephosphorylates PGP to form phosphatidylglycerol (PG). Last, cardiolipin synthase catalyzes the synthesis of cardiolipin by transferring a phosphatidyl group from a second CDP-diacylglycerol to PG. It requires a divalent metal cation cofactor.

Reactions among these elements:
1. Dihydroxyacetone phosphate + NADH => Glycerol 3-phosphate + NAD; catalysed by Glycerol-3-phosphate dehydrogenase [NAD(+)], cytoplasmic (GPD1)

Proteins:
Glycerol-3-phosphate dehydrogenase [NAD(+)], cytoplasmic (GPD1, P21695); 1-Acyl-sn-glycerol-3-phosphate acyltransferase epsilon (AGPAT5, Q9NUQ2); Phosphatidate cytidylyltransferase 2 (CDS2, O95674); CDP-diacylglycerol--glycerol-3-phosphate 3-phosphatidyltransferase, mitochondrial (PGS1, Q32NB8); Phosphatidylglycerophosphatase and protein-tyrosine phosphatase 1 (PTPMT1, Q8WUK0); Cardiolipin synthase (CRLS1, Q9UJA2); Glycerol-3-phosphate acyltransferase

Genes in the diagram:
GPAM

Metabolites:
Coenzyme A; Cytidine monophosphate; Cytidine triphosphate; Dihydroxyacetone phosphate; Glycerol 3-phosphate; Hydrogen Ion; NAD; NADH; PG(16:0/16:0); Phosphate; Pyrophosphate; Tridecanoyl-CoA; Undecanoyl-CoA; Water

References:
PMID 16678169, PMID 21173190, PMID 22409430, PMID 18238778, PMID 16460752, PMID 24549054, PMID 7772607, PMID 14702039, PMID 17974005